A KEGG organism pathway
Organism: Psychroserpens ponticola (Prokaryotes > Bacteria > Bacteroidota > Psychroserpens)
The steps and any description are KEGG's general ones. This genome's genes are matched to them by orthology.

Reaction sequence 1:
1. Acetyl-[acyl-carrier protein] + Malonyl-[acyl-carrier protein] => Acetoacetyl-[acp]. Acetyl-[acyl-carrier protein] + Malonyl-[acyl-carrier protein] <=> Acetoacetyl-[acp] + CO2 + Acyl-carrier protein (R04355, EC 2.3.1.179, 2.3.1.41). Catalysed by 3-oxoacyl-[acyl-carrier-protein] synthase I: MUN68_017105; 3-oxoacyl-[acyl-carrier-protein] synthase II: fabF (MUN68_017345).
2. Acetoacetyl-[acp] => (3R)-3-Hydroxybutanoyl-[acyl-carrier protein]. (3R)-3-Hydroxybutanoyl-[acyl-carrier protein] + NADP+ <=> Acetoacetyl-[acp] + NADPH + H+ (R04533, EC 1.1.1.100). Catalysed by 3-oxoacyl-[acyl-carrier protein] reductase: MUN68_001695, fabG (MUN68_006965), MUN68_009565.
3. (3R)-3-Hydroxybutanoyl-[acyl-carrier protein] => But-2-enoyl-[acyl-carrier protein]. (3R)-3-Hydroxybutanoyl-[acyl-carrier protein] <=> But-2-enoyl-[acyl-carrier protein] + H2O (R04428, EC 4.2.1.59). Catalysed by 3-hydroxyacyl-[acyl-carrier-protein] dehydratase: MUN68_017100; UDP-3-O-[3-hydroxymyristoyl] N-acetylglucosamine deacetylase / 3-hydroxyacyl-[acyl-carrier-protein] dehydratase: MUN68_006385.
4. But-2-enoyl-[acyl-carrier protein] => Butyryl-[acp]. Butyryl-[acp] + NAD+ <=> But-2-enoyl-[acyl-carrier protein] + NADH + H+ (R04429, EC 1.3.1.9). Catalysed by enoyl-[acyl-carrier protein] reductase I: MUN68_010570; enoyl-[acyl-carrier protein] reductase II: MUN68_003095. Alternatively: Butyryl-[acp] + NADP+ <=> But-2-enoyl-[acyl-carrier protein] + NADPH + H+ (R04430, EC 1.3.1.10, 1.3.1.104). Catalysed by enoyl-[acyl-carrier protein] reductase I: MUN68_010570; enoyl-[acyl-carrier protein] reductase III: MUN68_017095.
5. Butyryl-[acp] + Malonyl-[acyl-carrier protein] => 3-Oxohexanoyl-[acp]. Butyryl-[acp] + Malonyl-[acyl-carrier protein] <=> 3-Oxohexanoyl-[acp] + CO2 + Acyl-carrier protein (R04952, EC 2.3.1.179, 2.3.1.41). Catalysed by 3-oxoacyl-[acyl-carrier-protein] synthase I: MUN68_017105; 3-oxoacyl-[acyl-carrier-protein] synthase II: fabF.
6. 3-Oxohexanoyl-[acp] => (3R)-3-Hydroxyhexanoyl-[acyl-carrier protein]. (3R)-3-Hydroxyhexanoyl-[acyl-carrier protein] + NADP+ <=> 3-Oxohexanoyl-[acp] + NADPH + H+ (R04953, EC 1.1.1.100). Catalysed by 3-oxoacyl-[acyl-carrier protein] reductase: MUN68_001695, fabG, MUN68_009565.
7. (3R)-3-Hydroxyhexanoyl-[acyl-carrier protein] => trans-Hex-2-enoyl-[acp]. (3R)-3-Hydroxyhexanoyl-[acyl-carrier protein] <=> trans-Hex-2-enoyl-[acp] + H2O (R04954, EC 4.2.1.59). Catalysed by 3-hydroxyacyl-[acyl-carrier-protein] dehydratase: MUN68_017100; UDP-3-O-[3-hydroxymyristoyl] N-acetylglucosamine deacetylase / 3-hydroxyacyl-[acyl-carrier-protein] dehydratase: MUN68_006385.
8. trans-Hex-2-enoyl-[acp] => Hexanoyl-[acp]. Hexanoyl-[acp] + NAD+ <=> trans-Hex-2-enoyl-[acp] + NADH + H+ (R04955, EC 1.3.1.9). Catalysed by enoyl-[acyl-carrier protein] reductase I: MUN68_010570; enoyl-[acyl-carrier protein] reductase II: MUN68_003095. Alternatively: Hexanoyl-[acp] + NADP+ <=> trans-Hex-2-enoyl-[acp] + NADPH + H+ (R04956, EC 1.3.1.10, 1.3.1.104). Catalysed by enoyl-[acyl-carrier protein] reductase I: MUN68_010570; enoyl-[acyl-carrier protein] reductase III: MUN68_017095.
9. Hexanoyl-[acp] + Malonyl-[acyl-carrier protein] => 3-Oxooctanoyl-[acp]. Hexanoyl-[acp] + Malonyl-[acyl-carrier protein] <=> 3-Oxooctanoyl-[acp] + CO2 + Acyl-carrier protein (R04957, EC 2.3.1.179, 2.3.1.41). Catalysed by 3-oxoacyl-[acyl-carrier-protein] synthase I: MUN68_017105; 3-oxoacyl-[acyl-carrier-protein] synthase II: fabF.
10. 3-Oxooctanoyl-[acp] => (3R)-3-Hydroxyoctanoyl-[acyl-carrier protein]. (3R)-3-Hydroxyoctanoyl-[acyl-carrier protein] + NADP+ <=> 3-Oxooctanoyl-[acp] + NADPH + H+ (R04536, EC 1.1.1.100). Catalysed by 3-oxoacyl-[acyl-carrier protein] reductase: MUN68_001695, fabG, MUN68_009565.
11. (3R)-3-Hydroxyoctanoyl-[acyl-carrier protein] => trans-Oct-2-enoyl-[acp]. (3R)-3-Hydroxyoctanoyl-[acyl-carrier protein] <=> trans-Oct-2-enoyl-[acp] + H2O (R04537, EC 4.2.1.59). Catalysed by 3-hydroxyacyl-[acyl-carrier-protein] dehydratase: MUN68_017100; UDP-3-O-[3-hydroxymyristoyl] N-acetylglucosamine deacetylase / 3-hydroxyacyl-[acyl-carrier-protein] dehydratase: MUN68_006385.
12. trans-Oct-2-enoyl-[acp] => Octanoyl-[acp]. Octanoyl-[acp] + NAD+ <=> trans-Oct-2-enoyl-[acp] + NADH + H+ (R04958, EC 1.3.1.9). Catalysed by enoyl-[acyl-carrier protein] reductase I: MUN68_010570; enoyl-[acyl-carrier protein] reductase II: MUN68_003095. Alternatively: Octanoyl-[acp] + NADP+ <=> trans-Oct-2-enoyl-[acp] + NADPH + H+ (R04959, EC 1.3.1.10, 1.3.1.104). Catalysed by enoyl-[acyl-carrier protein] reductase I: MUN68_010570; enoyl-[acyl-carrier protein] reductase III: MUN68_017095.
13. Octanoyl-[acp] + Malonyl-[acyl-carrier protein] => 3-Oxodecanoyl-[acp]. Octanoyl-[acp] + Malonyl-[acyl-carrier protein] <=> 3-Oxodecanoyl-[acp] + CO2 + Acyl-carrier protein (R04960, EC 2.3.1.179, 2.3.1.41). Catalysed by 3-oxoacyl-[acyl-carrier-protein] synthase I: MUN68_017105; 3-oxoacyl-[acyl-carrier-protein] synthase II: fabF.
14. 3-Oxodecanoyl-[acp] => (3R)-3-Hydroxydecanoyl-[acyl-carrier protein]. (3R)-3-Hydroxydecanoyl-[acyl-carrier protein] + NADP+ <=> 3-Oxodecanoyl-[acp] + NADPH (R04534, EC 1.1.1.100). Catalysed by 3-oxoacyl-[acyl-carrier protein] reductase: MUN68_001695, fabG, MUN68_009565.
15. (3R)-3-Hydroxydecanoyl-[acyl-carrier protein] => trans-Dec-2-enoyl-[acp]. (3R)-3-Hydroxydecanoyl-[acyl-carrier protein] <=> trans-Dec-2-enoyl-[acp] + H2O (R04535, EC 4.2.1.59). Catalysed by 3-hydroxyacyl-[acyl-carrier-protein] dehydratase: MUN68_017100; UDP-3-O-[3-hydroxymyristoyl] N-acetylglucosamine deacetylase / 3-hydroxyacyl-[acyl-carrier-protein] dehydratase: MUN68_006385.
16. trans-Dec-2-enoyl-[acp] => Decanoyl-[acp]. Decanoyl-[acp] + NAD+ <=> trans-Dec-2-enoyl-[acp] + NADH + H+ (R04961, EC 1.3.1.9). Catalysed by enoyl-[acyl-carrier protein] reductase I: MUN68_010570; enoyl-[acyl-carrier protein] reductase II: MUN68_003095. Alternatively: Decanoyl-[acp] + NADP+ <=> trans-Dec-2-enoyl-[acp] + NADPH + H+ (R04962, EC 1.3.1.10, 1.3.1.104). Catalysed by enoyl-[acyl-carrier protein] reductase I: MUN68_010570; enoyl-[acyl-carrier protein] reductase III: MUN68_017095.
17. Decanoyl-[acp] + Malonyl-[acyl-carrier protein] => 3-Oxododecanoyl-[acp]. Decanoyl-[acp] + Malonyl-[acyl-carrier protein] <=> 3-Oxododecanoyl-[acp] + CO2 + Acyl-carrier protein (R04963, EC 2.3.1.179, 2.3.1.41). Catalysed by 3-oxoacyl-[acyl-carrier-protein] synthase I: MUN68_017105; 3-oxoacyl-[acyl-carrier-protein] synthase II: fabF.
18. 3-Oxododecanoyl-[acp] => (3R)-3-Hydroxydodecanoyl-[acyl-carrier protein]. (3R)-3-Hydroxydodecanoyl-[acyl-carrier protein] + NADP+ <=> 3-Oxododecanoyl-[acp] + NADPH + H+ (R04964, EC 1.1.1.100). Catalysed by 3-oxoacyl-[acyl-carrier protein] reductase: MUN68_001695, fabG, MUN68_009565.
19. (3R)-3-Hydroxydodecanoyl-[acyl-carrier protein] => trans-Dodec-2-enoyl-[acp]. (3R)-3-Hydroxydodecanoyl-[acyl-carrier protein] <=> trans-Dodec-2-enoyl-[acp] + H2O (R04965, EC 4.2.1.59). Catalysed by 3-hydroxyacyl-[acyl-carrier-protein] dehydratase: MUN68_017100; UDP-3-O-[3-hydroxymyristoyl] N-acetylglucosamine deacetylase / 3-hydroxyacyl-[acyl-carrier-protein] dehydratase: MUN68_006385.
20. trans-Dodec-2-enoyl-[acp] => Dodecanoyl-[acyl-carrier protein]. Dodecanoyl-[acyl-carrier protein] + NAD+ <=> trans-Dodec-2-enoyl-[acp] + NADH + H+ (R04724, EC 1.3.1.9). Catalysed by enoyl-[acyl-carrier protein] reductase I: MUN68_010570; enoyl-[acyl-carrier protein] reductase II: MUN68_003095. Alternatively: Dodecanoyl-[acyl-carrier protein] + NADP+ <=> trans-Dodec-2-enoyl-[acp] + NADPH + H+ (R04725, EC 1.3.1.10, 1.3.1.104). Catalysed by enoyl-[acyl-carrier protein] reductase I: MUN68_010570; enoyl-[acyl-carrier protein] reductase III: MUN68_017095.
21. Dodecanoyl-[acyl-carrier protein] + Malonyl-[acyl-carrier protein] => 3-Oxotetradecanoyl-[acp]. Dodecanoyl-[acyl-carrier protein] + Malonyl-[acyl-carrier protein] <=> 3-Oxotetradecanoyl-[acp] + CO2 + Acyl-carrier protein (R04726, EC 2.3.1.179, 2.3.1.41). Catalysed by 3-oxoacyl-[acyl-carrier-protein] synthase I: MUN68_017105; 3-oxoacyl-[acyl-carrier-protein] synthase II: fabF.
22. 3-Oxotetradecanoyl-[acp] => (3R)-3-Hydroxytetradecanoyl-[acyl-carrier protein]. (3R)-3-Hydroxytetradecanoyl-[acyl-carrier protein] + NADP+ <=> 3-Oxotetradecanoyl-[acp] + NADPH + H+ (R04566, EC 1.1.1.100). Catalysed by 3-oxoacyl-[acyl-carrier protein] reductase: MUN68_001695, fabG, MUN68_009565.
23. (3R)-3-Hydroxytetradecanoyl-[acyl-carrier protein] => trans-Tetradec-2-enoyl-[acp]. (3R)-3-Hydroxytetradecanoyl-[acyl-carrier protein] <=> trans-Tetradec-2-enoyl-[acp] + H2O (R04568, EC 4.2.1.59). Catalysed by 3-hydroxyacyl-[acyl-carrier-protein] dehydratase: MUN68_017100; UDP-3-O-[3-hydroxymyristoyl] N-acetylglucosamine deacetylase / 3-hydroxyacyl-[acyl-carrier-protein] dehydratase: MUN68_006385.
24. trans-Tetradec-2-enoyl-[acp] => Tetradecanoyl-[acp]. Tetradecanoyl-[acp] + NAD+ <=> trans-Tetradec-2-enoyl-[acp] + NADH + H+ (R04966, EC 1.3.1.9). Catalysed by enoyl-[acyl-carrier protein] reductase I: MUN68_010570; enoyl-[acyl-carrier protein] reductase II: MUN68_003095. Alternatively: Tetradecanoyl-[acp] + NADP+ <=> trans-Tetradec-2-enoyl-[acp] + NADPH + H+ (R04967, EC 1.3.1.10, 1.3.1.104). Catalysed by enoyl-[acyl-carrier protein] reductase I: MUN68_010570; enoyl-[acyl-carrier protein] reductase III: MUN68_017095.
25. Tetradecanoyl-[acp] + Malonyl-[acyl-carrier protein] => 3-Oxohexadecanoyl-[acp]. Tetradecanoyl-[acp] + Malonyl-[acyl-carrier protein] <=> 3-Oxohexadecanoyl-[acp] + CO2 + Acyl-carrier protein (R04968, EC 2.3.1.179, 2.3.1.41). Catalysed by 3-oxoacyl-[acyl-carrier-protein] synthase I: MUN68_017105; 3-oxoacyl-[acyl-carrier-protein] synthase II: fabF.
26. 3-Oxohexadecanoyl-[acp] => (3R)-3-Hydroxypalmitoyl-[acyl-carrier protein]. (3R)-3-Hydroxypalmitoyl-[acyl-carrier protein] + NADP+ <=> 3-Oxohexadecanoyl-[acp] + NADPH + H+ (R04543, EC 1.1.1.100). Catalysed by 3-oxoacyl-[acyl-carrier protein] reductase: MUN68_001695, fabG, MUN68_009565.
27. (3R)-3-Hydroxypalmitoyl-[acyl-carrier protein] => trans-Hexadec-2-enoyl-[acp]. (3R)-3-Hydroxypalmitoyl-[acyl-carrier protein] <=> trans-Hexadec-2-enoyl-[acp] + H2O (R04544, EC 4.2.1.59). Catalysed by 3-hydroxyacyl-[acyl-carrier-protein] dehydratase: MUN68_017100; UDP-3-O-[3-hydroxymyristoyl] N-acetylglucosamine deacetylase / 3-hydroxyacyl-[acyl-carrier-protein] dehydratase: MUN68_006385.
28. trans-Hexadec-2-enoyl-[acp] => Hexadecanoyl-[acp]. Hexadecanoyl-[acp] + NAD+ <=> trans-Hexadec-2-enoyl-[acp] + NADH + H+ (R04969, EC 1.3.1.9). Catalysed by enoyl-[acyl-carrier protein] reductase I: MUN68_010570; enoyl-[acyl-carrier protein] reductase II: MUN68_003095. Alternatively: Hexadecanoyl-[acp] + NADP+ <=> trans-Hexadec-2-enoyl-[acp] + NADPH + H+ (R04970, EC 1.3.1.10, 1.3.1.104). Catalysed by enoyl-[acyl-carrier protein] reductase I: MUN68_010570; enoyl-[acyl-carrier protein] reductase III: MUN68_017095.

Reaction sequence 2 (genes listed for only part of it):
1. Acetyl-CoA => Malonyl-CoA. ATP + Acetyl-CoA + HCO3- <=> ADP + Orthophosphate + Malonyl-CoA (R00742, EC 6.4.1.2). Catalysed by acetyl-CoA carboxylase, biotin carboxylase subunit: accC (MUN68_017050); acetyl-CoA carboxylase carboxyl transferase subunit alpha: MUN68_004665; acetyl-CoA carboxylase carboxyl transferase subunit beta: accD (MUN68_013675); acetyl-CoA carboxylase biotin carboxyl carrier protein: accB (MUN68_017045).
2. Malonyl-CoA => Malonyl-[acyl-carrier protein]. Malonyl-CoA + Acyl-carrier protein <=> CoA + Malonyl-[acyl-carrier protein] (R01626, EC 2.3.1.39). Catalysed by [acyl-carrier-protein] S-malonyltransferase: fabD (MUN68_001110).
3. From the substrate of step 1: Acetyl-CoA => Acetyl-[acyl-carrier protein]. Reaction R01624. No gene is listed for this step.
4. Acetyl-[acyl-carrier protein] + Malonyl-[acyl-carrier protein] => Acetoacetyl-[acp]. Reaction R04355 (MUN68_017105, fabF), as in step 1 of reaction sequence 1.
- Alternative to steps 3-4: Acetyl-CoA + Malonyl-[acyl-carrier protein] => Acetoacetyl-[acp]. Acetyl-CoA + Malonyl-[acyl-carrier protein] <=> Acetoacetyl-[acp] + CoA + CO2 (R10707, EC 2.3.1.180). Catalysed by 3-oxoacyl-[acyl-carrier-protein] synthase III: MUN68_012865, MUN68_013065, MUN68_017040.

Further reactions:
- (S)-3-Hydroxyhexadecanoyl-CoA <=> 3-Oxopalmitoyl-CoA. (S)-3-Hydroxyhexadecanoyl-CoA + NAD+ <=> 3-Oxopalmitoyl-CoA + NADH + H+ (R04737, EC 1.1.1.35). Catalysed by 3-hydroxyacyl-CoA dehydrogenase: MUN68_011365.
- 3-Oxopalmitoyl-CoA <=> Tetradecanoyl-CoA + Acetyl-CoA. Tetradecanoyl-CoA + Acetyl-CoA <=> CoA + 3-Oxopalmitoyl-CoA (R03991, EC 2.3.1.16). Catalysed by acetyl-CoA acyltransferase: MUN68_011370.
- (S)-3-Hydroxytetradecanoyl-CoA <=> 3-Oxotetradecanoyl-CoA. (S)-3-Hydroxytetradecanoyl-CoA + NAD+ <=> 3-Oxotetradecanoyl-CoA + NADH (R04739, EC 1.1.1.35). Catalysed by 3-hydroxyacyl-CoA dehydrogenase: MUN68_011365.
- 3-Oxotetradecanoyl-CoA <=> Lauroyl-CoA + Acetyl-CoA. Lauroyl-CoA + Acetyl-CoA <=> CoA + 3-Oxotetradecanoyl-CoA (R03858, EC 2.3.1.16). Catalysed by acetyl-CoA acyltransferase: MUN68_011370.
- (S)-3-Hydroxydodecanoyl-CoA <=> 3-Oxododecanoyl-CoA. (S)-3-Hydroxydodecanoyl-CoA + NAD+ <=> 3-Oxododecanoyl-CoA + NADH + H+ (R04741, EC 1.1.1.35). Catalysed by 3-hydroxyacyl-CoA dehydrogenase: MUN68_011365.
- 3-Oxododecanoyl-CoA <=> Decanoyl-CoA + Acetyl-CoA. Decanoyl-CoA + Acetyl-CoA <=> CoA + 3-Oxododecanoyl-CoA (R04742, EC 2.3.1.16). Catalysed by acetyl-CoA acyltransferase: MUN68_011370.
- (S)-Hydroxydecanoyl-CoA <=> 3-Oxodecanoyl-CoA. (S)-Hydroxydecanoyl-CoA + NAD+ <=> 3-Oxodecanoyl-CoA + NADH + H+ (R04743, EC 1.1.1.35). Catalysed by 3-hydroxyacyl-CoA dehydrogenase: MUN68_011365.
- 3-Oxodecanoyl-CoA <=> Octanoyl-CoA + Acetyl-CoA. Octanoyl-CoA + Acetyl-CoA <=> CoA + 3-Oxodecanoyl-CoA (R03778, EC 2.3.1.16). Catalysed by acetyl-CoA acyltransferase: MUN68_011370.
- (S)-3-Hydroxyoctanoyl-CoA <=> 3-Oxooctanoyl-CoA. (S)-3-Hydroxyoctanoyl-CoA + NAD+ <=> 3-Oxooctanoyl-CoA + NADH + H+ (R04745, EC 1.1.1.35). Catalysed by 3-hydroxyacyl-CoA dehydrogenase: MUN68_011365.
- 3-Oxooctanoyl-CoA <=> Hexanoyl-CoA + Acetyl-CoA. Hexanoyl-CoA + Acetyl-CoA <=> CoA + 3-Oxooctanoyl-CoA (R04747, EC 2.3.1.16). Catalysed by acetyl-CoA acyltransferase: MUN68_011370.
- (S)-Hydroxyhexanoyl-CoA <=> 3-Oxohexanoyl-CoA. (S)-Hydroxyhexanoyl-CoA + NAD+ <=> 3-Oxohexanoyl-CoA + NADH + H+ (R04748, EC 1.1.1.35). Catalysed by 3-hydroxyacyl-CoA dehydrogenase: MUN68_011365.
- 3-Oxohexanoyl-CoA <=> Butanoyl-CoA + Acetyl-CoA. Acetyl-CoA + Butanoyl-CoA <=> CoA + 3-Oxohexanoyl-CoA (R01177, EC 2.3.1.16, 2.3.1.9). Catalysed by acetyl-CoA C-acetyltransferase: MUN68_009880; acetyl-CoA acyltransferase: MUN68_011370.
- (S)-3-Hydroxybutanoyl-CoA <=> Acetoacetyl-CoA. (S)-3-Hydroxybutanoyl-CoA + NAD+ <=> Acetoacetyl-CoA + NADH + H+ (R01975, EC 1.1.1.35). Catalysed by 3-hydroxyacyl-CoA dehydrogenase: MUN68_011365.
- Acetoacetyl-CoA <=> Acetyl-CoA. 2 Acetyl-CoA <=> CoA + Acetoacetyl-CoA (R00238, EC 2.3.1.16, 2.3.1.9). Catalysed by acetyl-CoA C-acetyltransferase: MUN68_009880; acetyl-CoA acyltransferase: MUN68_011370.
- Hexadecanoic acid => Palmitoyl-CoA. ATP + Hexadecanoic acid + CoA <=> AMP + Palmitoyl-CoA + Diphosphate (R01280, EC 6.2.1.3). Catalysed by long-chain-fatty-acid---CoA ligase: MUN68_005645, MUN68_011355.
- Hexadecanoyl-[acp] => 3-Oxostearoyl-[acp]. Hexadecanoyl-[acp] + Malonyl-[acyl-carrier protein] <=> 3-Oxostearoyl-[acp] + Acyl-carrier protein + CO2 (R07762, EC 2.3.1.179, 2.3.1.41). Catalysed by 3-oxoacyl-[acyl-carrier-protein] synthase I: MUN68_017105; 3-oxoacyl-[acyl-carrier-protein] synthase II: fabF.
- 3-Oxostearoyl-[acp] => (3R)-3-Hydroxyoctadecanoyl-[acyl-carrier protein]. 3-Oxostearoyl-[acp] + NADPH + H+ <=> (3R)-3-Hydroxyoctadecanoyl-[acyl-carrier protein] + NADP+ (R07763, EC 1.1.1.100). Catalysed by 3-oxoacyl-[acyl-carrier protein] reductase: MUN68_001695, fabG, MUN68_009565.
- (3R)-3-Hydroxyoctadecanoyl-[acyl-carrier protein] => (2E)-Octadecenoyl-[acp]. (3R)-3-Hydroxyoctadecanoyl-[acyl-carrier protein] <=> (2E)-Octadecenoyl-[acp] + H2O (R07764, EC 2.3.1.-, 4.2.1.-). Catalysed by 3-hydroxyacyl-[acyl-carrier-protein] dehydratase: MUN68_017100.
- (2E)-Octadecenoyl-[acp] => Octadecanoyl-[acyl-carrier protein]. (2E)-Octadecenoyl-[acp] + NADH + H+ <=> Octadecanoyl-[acyl-carrier protein] + NAD+ (R07765, EC 1.3.1.9). Catalysed by enoyl-[acyl-carrier protein] reductase I: MUN68_010570; enoyl-[acyl-carrier protein] reductase II: MUN68_003095.
- Links Octadecanoyl-[acyl-carrier protein] and Oleoyl-[acyl-carrier protein]. Octadecanoyl-[acyl-carrier protein] + 2 Reduced ferredoxin + Oxygen + 2 H+ <=> Oleoyl-[acyl-carrier protein] + 2 Oxidized ferredoxin + 2 H2O (R03370, EC 1.14.19.2). Catalysed by acyl-[acyl-carrier protein] desaturase: MUN68_016045.
- Links Stearoyl-CoA and Oleoyl-CoA. Stearoyl-CoA + 2 Ferrocytochrome b5 + Oxygen + 2 H+ <=> Oleoyl-CoA + 2 Ferricytochrome b5 + 2 H2O (R02222, EC 1.14.19.1). Catalysed by stearoyl-CoA desaturase (Delta-9 desaturase): MUN68_006490.

Name of this pathway: Fatty acid metabolism - Psychroserpens ponticola
KEGG pathway ppon01212
Class: Pathway map

Modules complete in this genome:
- beta-Oxidation, acyl-CoA synthesis (M00086)
- Fatty acid biosynthesis, initiation (M00082)
- Fatty acid biosynthesis, elongation (M00083)
